# Biosynthesis of cofactors - Rosistilla ulvae (part 1 of 2)
KEGG pathway ruv01240
Organism: Rosistilla ulvae (Prokaryotes > Bacteria > Planctomycetota > Rosistilla)
Genes are placed on KEGG's reference pathway by orthology. The organism may not use every step.
Class: Pathway map

Heme biosynthesis, bacteria, glutamyl-tRNA => coproporphyrin III => heme (module M00926, complete in this genome):
(1) L-Glutamyl-tRNA(Glu) => (S)-4-Amino-5-oxopentanoate. L-Glutamyl-tRNA(Glu) + NADPH + H+ <=> (S)-4-Amino-5-oxopentanoate + tRNA(Glu) + NADP+ (R04109, EC 1.2.1.70). Catalysed by glutamyl-tRNA reductase: hemA (EC9_50480).
(2) (S)-4-Amino-5-oxopentanoate => 5-Aminolevulinate. 5-Aminolevulinate <=> (S)-4-Amino-5-oxopentanoate (R02272, EC 5.4.3.8). Catalysed by glutamate-1-semialdehyde 2,1-aminomutase: hemL (EC9_14860).
(3) 5-Aminolevulinate => Porphobilinogen. 2 5-Aminolevulinate <=> Porphobilinogen + 2 H2O (R00036, EC 4.2.1.24). Catalysed by porphobilinogen synthase: hemB (EC9_09970).
(4) Porphobilinogen => Hydroxymethylbilane. 4 Porphobilinogen + H2O <=> Hydroxymethylbilane + 4 Ammonia (R00084, EC 2.5.1.61). Catalysed by hydroxymethylbilane synthase: hemC (EC9_46570).
(5) Hydroxymethylbilane => Uroporphyrinogen III. Hydroxymethylbilane <=> Uroporphyrinogen III + H2O (R03165, EC 4.2.1.75). Catalysed by uroporphyrinogen III methyltransferase / synthase: nasF (EC9_12080).
(6) Uroporphyrinogen III => Coproporphyrinogen III. Uroporphyrinogen III <=> Coproporphyrinogen III + 4 CO2 (R03197, EC 4.1.1.37). Catalysed by uroporphyrinogen decarboxylase: hemE (EC9_49920).
(7) Coproporphyrinogen III => Coproporphyrin III. Coproporphyrinogen III + 3 Oxygen <=> Coproporphyrin III + 3 Hydrogen peroxide (R04178, EC 1.3.3.15). Catalysed by protoporphyrinogen/coproporphyrinogen III oxidase: hemY_1 (EC9_10220).
(8) Coproporphyrin III => Fe-coproporphyrin III. Fe-coproporphyrin III + 2 H+ <=> Coproporphyrin III + Fe2+ (R11329, EC 4.99.1.9). Catalysed by protoporphyrin/coproporphyrin ferrochelatase: hemH (EC9_13820).
(9) Fe-coproporphyrin III => Heme. Fe-coproporphyrin III + 2 Hydrogen peroxide <=> Heme + 2 CO2 + 4 H2O (R11522, EC 1.3.98.5). Catalysed by hydrogen peroxide-dependent heme synthase: EC9_17110.

Menaquinone biosynthesis, futalosine pathway (module M00930, complete in this genome):
(1) Chorismate => 3-[(1-Carboxyvinyl)oxy]benzoate. Chorismate <=> 3-[(1-Carboxyvinyl)oxy]benzoate + H2O (R10666, EC 4.2.1.151). Catalysed by chorismate dehydratase: mqnA (EC9_39290).
(2) 3-[(1-Carboxyvinyl)oxy]benzoate => 6-Amino-6-deoxyfutalosine. S-Adenosyl-L-methionine + 3-[(1-Carboxyvinyl)oxy]benzoate + H2O <=> 6-Amino-6-deoxyfutalosine + L-Methionine + HCO3- (R10667, EC 2.5.1.120). Catalysed by aminodeoxyfutalosine synthase: mqnE_2 (EC9_39610).
(3) 6-Amino-6-deoxyfutalosine => Futalosine. 6-Amino-6-deoxyfutalosine + H2O <=> Futalosine + Ammonia (R10695, EC 3.5.4.40). Catalysed by aminodeoxyfutalosine deaminase: EC9_40710.
(4) Futalosine => Dehypoxanthine futalosine. Futalosine + H2O <=> Dehypoxanthine futalosine + Hypoxanthine (R08587, EC 3.2.2.26). Catalysed by futalosine hydrolase: mqnB (EC9_22450).
(5) Dehypoxanthine futalosine => Cyclic dehypoxanthine futalosine. Dehypoxanthine futalosine + S-Adenosyl-L-methionine <=> Cyclic dehypoxanthine futalosine + 5'-Deoxyadenosine + L-Methionine (R08588, EC 1.21.98.1). Catalysed by cyclic dehypoxanthinyl futalosine synthase: mqnE_1 (EC9_39280).
(6) Cyclic dehypoxanthine futalosine => 1,4-Dihydroxy-6-naphthoate. Cyclic dehypoxanthine futalosine <=> 1,4-Dihydroxy-6-naphthoate + Glycerone (R08589, EC 4.1.99.29). Catalysed by 5,8-dihydroxy-2-naphthoate synthase: mqnD (EC9_22460).

Pyrimidine ribonucleotide biosynthesis, UMP => UDP/UTP,CDP/CTP (module M00052, complete in this genome):
(1) UMP <=> UDP. ATP + UMP <=> ADP + UDP (R00158, EC 2.7.4.22). Catalysed by uridylate kinase: pyrH (EC9_43580).
(2) UDP <=> UTP. ATP + UDP <=> ADP + UTP (R00156, EC 2.7.4.6). Catalysed by nucleoside-diphosphate kinase: ndk (EC9_24700).
(3) UTP => CTP. ATP + UTP + Ammonia <=> ADP + Orthophosphate + CTP (R00571, EC 6.3.4.2). Catalysed by CTP synthase: pyrG (EC9_09540). Alternatively: ATP + UTP + L-Glutamine + H2O <=> ADP + Orthophosphate + CTP + L-Glutamate (R00573, EC 6.3.4.2). Catalysed by CTP synthase: pyrG.
(4) CTP <=> CDP. ATP + CDP <=> ADP + CTP (R00570, EC 2.7.4.6). Catalysed by nucleoside-diphosphate kinase: ndk.

NAD biosynthesis, aspartate => quinolinate => NAD (module M00115, complete in this genome):
(1) L-Aspartate => Iminoaspartate. L-Aspartate + Oxygen <=> Iminoaspartate + Hydrogen peroxide (R00481, EC 1.4.3.16). Catalysed by L-aspartate oxidase: nadB (EC9_48160).
(2) Iminoaspartate => Quinolinate. Quinolinate + 2 H2O + Orthophosphate <=> Iminoaspartate + Glycerone phosphate (R04292, EC 2.5.1.72). Catalysed by quinolinate synthase: nadA (EC9_47050).
(3) Quinolinate => Nicotinate D-ribonucleotide. Nicotinate D-ribonucleotide + Diphosphate + CO2 <=> Quinolinate + 5-Phospho-alpha-D-ribose 1-diphosphate (R03348, EC 2.4.2.19). Catalysed by nicotinate-nucleotide pyrophosphorylase (carboxylating): nadC (EC9_37400).
(4) Nicotinate D-ribonucleotide => Deamino-NAD+. ATP + Nicotinate D-ribonucleotide <=> Diphosphate + Deamino-NAD+ (R03005, EC 2.7.7.18). Catalysed by nicotinate-nucleotide adenylyltransferase: nadD (EC9_04050).
(5) Deamino-NAD+ => NAD+. ATP + Deamino-NAD+ + L-Glutamine + H2O <=> AMP + Diphosphate + NAD+ + L-Glutamate (R00257, EC 6.3.5.1). Catalysed by NAD+ synthase (glutamine-hydrolysing): nadE (EC9_11920).

Pantothenate biosynthesis, valine/L-aspartate => pantothenate (module M00119, complete in this genome):
(1) L-Valine <=> 3-Methyl-2-oxobutanoic acid. L-Valine + 2-Oxoglutarate <=> 3-Methyl-2-oxobutanoic acid + L-Glutamate (R01214, EC 2.6.1.42). Catalysed by branched-chain amino acid aminotransferase: ilvE_1 (EC9_12140), ilvE_2 (EC9_24320), ilvE_3 (EC9_48020).
(2) 3-Methyl-2-oxobutanoic acid => 2-Dehydropantoate. 5,10-Methylenetetrahydrofolate + 3-Methyl-2-oxobutanoic acid + H2O <=> Tetrahydrofolate + 2-Dehydropantoate (R01226, EC 2.1.2.11). Catalysed by 3-methyl-2-oxobutanoate hydroxymethyltransferase: panB (EC9_21140).
(3) 2-Dehydropantoate => (R)-Pantoate. (R)-Pantoate + NADP+ <=> 2-Dehydropantoate + NADPH + H+ (R02472, EC 1.1.1.169). Catalysed by 2-dehydropantoate 2-reductase: EC9_29260.
(4) New starting compound: L-Aspartate => beta-Alanine. L-Aspartate <=> beta-Alanine + CO2 (R00489, EC 4.1.1.11). Catalysed by aspartate 1-decarboxylase: panD (EC9_06290).
(5) (R)-Pantoate + beta-Alanine => Pantothenate. ATP + (R)-Pantoate + beta-Alanine <=> AMP + Diphosphate + Pantothenate (R02473, EC 6.3.2.1). Catalysed by pantoate--beta-alanine ligase: panC (EC9_46200).

Coenzyme A biosynthesis, pantothenate => CoA (module M00120, complete in this genome):
(1) Pantothenate => D-4'-Phosphopantothenate. ATP + Pantothenate <=> ADP + D-4'-Phosphopantothenate (R03018, EC 2.7.1.33). Catalysed by type III pantothenate kinase: coaX (EC9_21790).
(2) D-4'-Phosphopantothenate => (R)-4'-Phosphopantothenoyl-L-cysteine. CTP + D-4'-Phosphopantothenate + L-Cysteine <=> CMP + Diphosphate + (R)-4'-Phosphopantothenoyl-L-cysteine (R04231, EC 6.3.2.5). Catalysed by phosphopantothenoylcysteine decarboxylase / phosphopantothenate---cysteine ligase: coaBC_2 (EC9_48340).
(3) (R)-4'-Phosphopantothenoyl-L-cysteine => Pantetheine 4'-phosphate. (R)-4'-Phosphopantothenoyl-L-cysteine <=> Pantetheine 4'-phosphate + CO2 (R03269, EC 4.1.1.36). Catalysed by phosphopantothenoylcysteine decarboxylase / phosphopantothenate---cysteine ligase: coaBC_2.
(4) Pantetheine 4'-phosphate => Dephospho-CoA. ATP + Pantetheine 4'-phosphate <=> Diphosphate + Dephospho-CoA (R03035, EC 2.7.7.3). Catalysed by pantetheine-phosphate adenylyltransferase: coaD (EC9_18730).
(5) Dephospho-CoA => CoA. ATP + Dephospho-CoA <=> ADP + CoA (R00130, EC 2.7.1.24). Catalysed by dephospho-CoA kinase: coaE (EC9_45000).

Biotin biosynthesis, pimeloyl-ACP/CoA => biotin (module M00123, complete in this genome):
(1) Pimeloyl-[acyl-carrier protein] => 8-Amino-7-oxononanoate. Pimeloyl-[acyl-carrier protein] + L-Alanine <=> 8-Amino-7-oxononanoate + Acyl-carrier protein + CO2 (R10124, EC 2.3.1.47). Catalysed by 8-amino-7-oxononanoate synthase: bioF_2 (EC9_51980).
(2) New starting compound: Pimeloyl-CoA => 8-Amino-7-oxononanoate. Pimeloyl-CoA + L-Alanine <=> 8-Amino-7-oxononanoate + CoA + CO2 (R03210, EC 2.3.1.47). Catalysed by 8-amino-7-oxononanoate synthase: bioF_2.
(3) 8-Amino-7-oxononanoate => 7,8-Diaminononanoate. S-Adenosyl-L-methionine + 8-Amino-7-oxononanoate <=> S-Adenosyl-4-methylthio-2-oxobutanoate + 7,8-Diaminononanoate (R03231, EC 2.6.1.62). Catalysed by adenosylmethionine---8-amino-7-oxononanoate aminotransferase: bioK (EC9_09140).
(4) 7,8-Diaminononanoate => Dethiobiotin. ATP + 7,8-Diaminononanoate + CO2 <=> ADP + Orthophosphate + Dethiobiotin (R03182, EC 6.3.3.3). Catalysed by dethiobiotin synthetase: bioD1 (EC9_34650).
(5) Dethiobiotin => Biotin. Dethiobiotin + Sulfur donor + 2 S-Adenosyl-L-methionine + 2 e- + 2 H+ <=> Biotin + 2 L-Methionine + 2 5'-Deoxyadenosine (R01078, EC 2.8.1.6). Catalysed by biotin synthase: bioB (EC9_24000).

Molybdenum cofactor biosynthesis, GTP => molybdenum cofactor (module M00880, complete in this genome):
(1) GTP => (8S)-3',8-Cyclo-7,8-dihydroguanosine 5'-triphosphate. GTP + S-Adenosyl-L-methionine + Reduced acceptor <=> (8S)-3',8-Cyclo-7,8-dihydroguanosine 5'-triphosphate + 5'-Deoxyadenosine + L-Methionine + Acceptor (R09394, EC 4.1.99.22). Catalysed by GTP 3',8-cyclase: moaA (EC9_08330).
(2) (8S)-3',8-Cyclo-7,8-dihydroguanosine 5'-triphosphate => Precursor Z. (8S)-3',8-Cyclo-7,8-dihydroguanosine 5'-triphosphate + H2O <=> Precursor Z + Diphosphate (R11372, EC 4.6.1.17). Catalysed by cyclic pyranopterin monophosphate synthase: moaC (EC9_37590).
(3) Precursor Z => Molybdopterin. Precursor Z + 2 Thiocarboxy-[sulfur-carrier protein] <=> Molybdopterin + 2 Sulfur-carrier protein (R09395, EC 2.8.1.12). Catalysed by molybdopterin synthase catalytic subunit: moaE (EC9_06580).
(4) Molybdopterin => Adenylated molybdopterin. ATP + Molybdopterin <=> Diphosphate + Adenylated molybdopterin (R09726, EC 2.7.7.75). Catalysed by molybdopterin adenylyltransferase: mog (EC9_43730).
(5) Adenylated molybdopterin => Molybdoenzyme molybdenum cofactor. Adenylated molybdopterin + Molybdate <=> Molybdoenzyme molybdenum cofactor + AMP + H2O (R09735, EC 2.10.1.1). Catalysed by molybdopterin molybdotransferase: moeA (EC9_01040).

Adenine ribonucleotide biosynthesis, IMP => ADP,ATP (module M00049, complete in this genome):
(1) IMP => N6-(1,2-Dicarboxyethyl)-AMP. GTP + IMP + L-Aspartate <=> GDP + Orthophosphate + N6-(1,2-Dicarboxyethyl)-AMP (R01135, EC 6.3.4.4). Catalysed by adenylosuccinate synthase: purA (EC9_41460).
(2) N6-(1,2-Dicarboxyethyl)-AMP => AMP. N6-(1,2-Dicarboxyethyl)-AMP <=> Fumarate + AMP (R01083, EC 4.3.2.2). Catalysed by adenylosuccinate lyase: purB (EC9_23380).
(3) AMP => ADP. ATP + AMP <=> 2 ADP (R00127, EC 2.7.4.3). Catalysed by adenylate kinase: adk_1 (EC9_16510), adk_2 (EC9_48000).
(4) ADP => ATP. ATP + NDP <=> ADP + Nucleoside triphosphate (R00331, EC 2.7.4.6). Catalysed by nucleoside-diphosphate kinase: ndk.

Heme biosynthesis, plants and bacteria, glutamate => heme (module M00121, partly present):
(1) L-Glutamate => L-Glutamyl-tRNA(Glu). tRNA(Glu) + L-Glutamate + ATP <=> L-Glutamyl-tRNA(Glu) + Diphosphate + AMP (R05578, EC 6.1.1.17). Catalysed by glutamyl-tRNA synthetase: gltX_1 (EC9_10530), gltX_2 (EC9_35440).
(2) L-Glutamyl-tRNA(Glu) => (S)-4-Amino-5-oxopentanoate. Reaction R04109 (hemA), as in step 1 of module M00926.
(3) (S)-4-Amino-5-oxopentanoate => 5-Aminolevulinate. Reaction R02272 (hemL), as in step 2 of module M00926.
(4) 5-Aminolevulinate => Porphobilinogen. Reaction R00036 (hemB), as in step 3 of module M00926.
(5) Porphobilinogen => Hydroxymethylbilane. Reaction R00084 (hemC), as in step 4 of module M00926.
(6) Hydroxymethylbilane => Uroporphyrinogen III. Reaction R03165 (nasF), as in step 5 of module M00926.
(7) Uroporphyrinogen III => Coproporphyrinogen III. Reaction R03197 (hemE), as in step 6 of module M00926.
(8) Coproporphyrinogen III => Protoporphyrinogen IX. Reaction R03220 or R06895. No gene is listed for this step.
(9) Protoporphyrinogen IX => Protoporphyrin. Protoporphyrinogen IX + 3 Oxygen <=> Protoporphyrin + 3 Hydrogen peroxide (R03222, EC 1.3.3.4). Catalysed by protoporphyrinogen/coproporphyrinogen III oxidase: hemY_1.
(10) Protoporphyrin => Heme. Protoporphyrin + Fe2+ <=> Heme + 2 H+ (R00310, EC 4.98.1.1). Catalysed by protoporphyrin/coproporphyrin ferrochelatase: hemH.

Cobalamin biosynthesis, cobyrinate a,c-diamide => cobalamin (module M00122, partly present):
(1) Cob(II)yrinate a,c diamide => Adenosyl cobyrinate a,c diamide. 2 ATP + 2 Cob(II)yrinate a,c diamide + [Reduced NADPH---hemoprotein reductase] <=> 2 Triphosphate + 2 Adenosyl cobyrinate a,c diamide + [Oxidized NADPH---hemoprotein reductase] (R12184, EC 2.5.1.17). Catalysed by cob(I)alamin adenosyltransferase: yvqK (EC9_05940); cob(I)alamin adenosyltransferase: cobO (EC9_53320).
(2) Adenosyl cobyrinate a,c diamide => Adenosyl cobyrinate hexaamide. Adenosyl cobyrinate a,c diamide + 4 L-Glutamine + 4 ATP + 4 H2O <=> Adenosyl cobyrinate hexaamide + 4 L-Glutamate + 4 Orthophosphate + 4 ADP (R05225, EC 6.3.5.10). Catalysed by adenosylcobyric acid synthase: cobQ (EC9_53310).
(3) Adenosyl cobyrinate hexaamide => Adenosyl cobinamide. ATP + Adenosyl cobyrinate hexaamide + (R)-1-Aminopropan-2-ol <=> ADP + Orthophosphate + Adenosyl cobinamide (R07302, EC 6.3.1.10). Catalysed by adenosylcobinamide-phosphate synthase: EC9_53370.
(4) Adenosyl cobinamide => Adenosyl cobinamide phosphate. Adenosyl cobinamide + ATP <=> Adenosyl cobinamide phosphate + ADP (R05221, EC 2.7.1.156). Catalysed by adenosylcobinamide kinase / adenosylcobinamide-phosphate guanylyltransferase: cobU (EC9_53330). Alternatively: Adenosyl cobinamide + GTP <=> Adenosyl cobinamide phosphate + GDP (R06558, EC 2.7.1.156). Catalysed by adenosylcobinamide kinase / adenosylcobinamide-phosphate guanylyltransferase: cobU.
Alternative to steps 3-4: Adenosyl cobyrinate hexaamide => Adenosyl cobinamide phosphate. Adenosyl cobyrinate hexaamide + D-1-Aminopropan-2-ol O-phosphate + ATP <=> Adenosyl cobinamide phosphate + ADP + Orthophosphate (R06529, EC 6.3.1.10). Catalysed by adenosylcobinamide-phosphate synthase: EC9_53370.
(5) Adenosyl cobinamide phosphate => Adenosine-GDP-cobinamide. Adenosyl cobinamide phosphate + GTP <=> Adenosine-GDP-cobinamide + Diphosphate (R05222, EC 2.7.7.62). Catalysed by adenosylcobinamide kinase / adenosylcobinamide-phosphate guanylyltransferase: cobU.
(6) New starting compound: Dimethylbenzimidazole => N1-(5-Phospho-alpha-D-ribosyl)-5,6-dimethylbenzimidazole. Nicotinate D-ribonucleotide + Dimethylbenzimidazole <=> Nicotinate + N1-(5-Phospho-alpha-D-ribosyl)-5,6-dimethylbenzimidazole + H+ (R04148, EC 2.4.2.21). Catalysed by nicotinate-nucleotide--dimethylbenzimidazole phosphoribosyltransferase: cobT (EC9_53420).
(7) N1-(5-Phospho-alpha-D-ribosyl)-5,6-dimethylbenzimidazole => alpha-Ribazole. Reaction R04594. No gene is listed for this step.
(8) Adenosine-GDP-cobinamide + alpha-Ribazole => Cobamide coenzyme. Cobamide coenzyme + GMP <=> Adenosine-GDP-cobinamide + alpha-Ribazole (R05223, EC 2.7.8.26). Catalysed by adenosylcobinamide-GDP ribazoletransferase: cobS (EC9_53430).

Riboflavin biosynthesis, plants and bacteria, GTP => riboflavin/FMN/FAD (module M00125, partly present):
(1) GTP => 2,5-Diamino-6-(5-phospho-D-ribosylamino)pyrimidin-4(3H)-one. GTP + 4 H2O <=> Formate + 2,5-Diamino-6-(5-phospho-D-ribosylamino)pyrimidin-4(3H)-one + 2 Orthophosphate (R00425, EC 3.5.4.25). Catalysed by 3,4-dihydroxy 2-butanone 4-phosphate synthase / GTP cyclohydrolase II: ribBA (EC9_48190).
(2) 2,5-Diamino-6-(5-phospho-D-ribosylamino)pyrimidin-4(3H)-one => 5-Amino-6-(5'-phosphoribosylamino)uracil. 2,5-Diamino-6-(5-phospho-D-ribosylamino)pyrimidin-4(3H)-one + H2O <=> 5-Amino-6-(5'-phosphoribosylamino)uracil + Ammonia (R03459, EC 3.5.4.26). Catalysed by diaminohydroxyphosphoribosylaminopyrimidine deaminase / 5-amino-6-(5-phosphoribosylamino)uracil reductase: ribD (EC9_18350).
(3) 5-Amino-6-(5'-phosphoribosylamino)uracil => 5-Amino-6-(5'-phospho-D-ribitylamino)uracil. 5-Amino-6-(5'-phospho-D-ribitylamino)uracil + NADP+ <=> 5-Amino-6-(5'-phosphoribosylamino)uracil + NADPH + H+ (R03458, EC 1.1.1.193). Catalysed by diaminohydroxyphosphoribosylaminopyrimidine deaminase / 5-amino-6-(5-phosphoribosylamino)uracil reductase: ribD.
(4) 5-Amino-6-(5'-phospho-D-ribitylamino)uracil => 5-Amino-6-(1-D-ribitylamino)uracil. Reaction R07280. No gene is listed for this step.
(5) New starting compound: D-Ribulose 5-phosphate => L-3,4-Dihydroxybutan-2-one 4-phosphate. D-Ribulose 5-phosphate <=> L-3,4-Dihydroxybutan-2-one 4-phosphate + Formate (R07281, EC 4.1.99.12). Catalysed by 3,4-dihydroxy 2-butanone 4-phosphate synthase / GTP cyclohydrolase II: ribBA.
(6) 5-Amino-6-(1-D-ribitylamino)uracil + L-3,4-Dihydroxybutan-2-one 4-phosphate => 6,7-Dimethyl-8-(D-ribityl)lumazine. 5-Amino-6-(1-D-ribitylamino)uracil + L-3,4-Dihydroxybutan-2-one 4-phosphate <=> 6,7-Dimethyl-8-(D-ribityl)lumazine + 2 H2O + Orthophosphate (R04457, EC 2.5.1.78). Catalysed by 6,7-dimethyl-8-ribityllumazine synthase: ribH (EC9_45020).
(7) 6,7-Dimethyl-8-(D-ribityl)lumazine => Riboflavin. 2 6,7-Dimethyl-8-(D-ribityl)lumazine <=> Riboflavin + 5-Amino-6-(1-D-ribitylamino)uracil (R00066, EC 2.5.1.9). Catalysed by riboflavin synthase: ribE (EC9_03400).
(8) Riboflavin => FMN. ATP + Riboflavin <=> ADP + FMN (R00549, EC 2.7.1.26). Catalysed by riboflavin kinase / FMN adenylyltransferase: ribF (EC9_08760).
(9) FMN => FAD. ATP + FMN <=> Diphosphate + FAD (R00161, EC 2.7.7.2). Catalysed by riboflavin kinase / FMN adenylyltransferase: ribF.

Pimeloyl-ACP biosynthesis, BioC-BioH pathway, malonyl-ACP => pimeloyl-ACP (module M00572, partly present):
(1) Malonyl-[acyl-carrier protein] => Malonyl-[acp] methyl ester. Reaction R09543. No gene is listed for this step.
(2) Malonyl-[acp] methyl ester => 3-Ketoglutaryl-[acp] methyl ester. Malonyl-[acp] methyl ester + Malonyl-[acyl-carrier protein] <=> 3-Ketoglutaryl-[acp] methyl ester + CO2 + Acyl-carrier protein (R10115, EC 2.3.1.179). Catalysed by 3-oxoacyl-[acyl-carrier-protein] synthase II: fabF_1 (EC9_03920), fabF_2 (EC9_05090), fabF_3 (EC9_18160), fabF_4 (EC9_19230), fabF_5 (EC9_38050), fabF_6 (EC9_38060), fabF_7 (EC9_54850).
(3) 3-Ketoglutaryl-[acp] methyl ester => 3-Hydroxyglutaryl-[acp] methyl ester. 3-Ketoglutaryl-[acp] methyl ester + NADPH + H+ <=> 3-Hydroxyglutaryl-[acp] methyl ester + NADP+ (R10116, EC 1.1.1.100). Catalysed by 3-oxoacyl-[acyl-carrier protein] reductase: fabG_1 (EC9_03900), fabG_2 (EC9_12770), fabG_4 (EC9_32710), fabG1 (EC9_40280), fabG_6 (EC9_50320).
(4) 3-Hydroxyglutaryl-[acp] methyl ester => Enoylglutaryl-[acp] methyl ester. 3-Hydroxyglutaryl-[acp] methyl ester <=> Enoylglutaryl-[acp] methyl ester + H2O (R10117, EC 4.2.1.59). Catalysed by 3-hydroxyacyl-[acyl-carrier-protein] dehydratase: fabZ_1 (EC9_40480), fabZ_2 (EC9_48600), fabZ_3 (EC9_54860), fabZ_4 (EC9_54880).
(5) Enoylglutaryl-[acp] methyl ester => Glutaryl-[acp] methyl ester. Enoylglutaryl-[acp] methyl ester + NADPH + H+ <=> Glutaryl-[acp] methyl ester + NADP+ (R10118, EC 1.3.1.10). Catalysed by enoyl-[acyl-carrier protein] reductase I: fabI_1 (EC9_30620), fabI_2 (EC9_40470).
(6) Glutaryl-[acp] methyl ester => 3-Ketopimeloyl-[acp] methyl ester. Glutaryl-[acp] methyl ester + Malonyl-[acyl-carrier protein] <=> 3-Ketopimeloyl-[acp] methyl ester + CO2 + Acyl-carrier protein (R10119, EC 2.3.1.179). Catalysed by 3-oxoacyl-[acyl-carrier-protein] synthase II: fabF_1, fabF_2, fabF_3, fabF_4, fabF_5, fabF_6, fabF_7.
(7) 3-Ketopimeloyl-[acp] methyl ester => 3-Hydroxypimeloyl-[acp] methyl ester. 3-Ketopimeloyl-[acp] methyl ester + NADPH + H+ <=> 3-Hydroxypimeloyl-[acp] methyl ester + NADP+ (R10120, EC 1.1.1.100). Catalysed by 3-oxoacyl-[acyl-carrier protein] reductase: fabG_1, fabG_2, fabG_4, fabG1, fabG_6.
(8) 3-Hydroxypimeloyl-[acp] methyl ester => Enoylpimeloyl-[acp] methyl ester. 3-Hydroxypimeloyl-[acp] methyl ester <=> Enoylpimeloyl-[acp] methyl ester + H2O (R10121, EC 4.2.1.59). Catalysed by 3-hydroxyacyl-[acyl-carrier-protein] dehydratase: fabZ_1, fabZ_2, fabZ_3, fabZ_4.
(9) Enoylpimeloyl-[acp] methyl ester => Pimeloyl-[acyl-carrier protein] methyl ester. Enoylpimeloyl-[acp] methyl ester + NADPH + H+ <=> Pimeloyl-[acyl-carrier protein] methyl ester + NADP+ (R10122, EC 1.3.1.10). Catalysed by enoyl-[acyl-carrier protein] reductase I: fabI_1, fabI_2.
(10) Pimeloyl-[acyl-carrier protein] methyl ester => Pimeloyl-[acyl-carrier protein]. Reaction R09725. No gene is listed for this step.

De novo pyrimidine biosynthesis, glutamine (+ PRPP) => UMP (module M00051, partly present):
(1) L-Glutamine => Carbamoyl phosphate. 2 ATP + L-Glutamine + HCO3- + H2O <=> 2 ADP + Orthophosphate + L-Glutamate + Carbamoyl phosphate (R00575, EC 6.3.5.5). Catalysed by carbamoyl-phosphate synthase large subunit: carB (EC9_24550); carbamoyl-phosphate synthase small subunit: carA (EC9_07780).
